# De Novo Triacylglycerol Biosynthesis TG(14:0/18:3(6Z,9Z,12Z)/14:1(9Z)) (SMP0151234)

Organism: Bos taurus
Category: Metabolite Pathway / Metabolic
Propagated by homology from SMP0016633

## Summary
A triglyceride (TG, triacylglycerol, TAG, or triacylglyceride) is an ester derived from glycerol and three fatty acids. Triglycerides are the main constituents of body fat in humans and other animals, as well as vegetable fat. They are also present in the blood to enable the bidirectional transference of adipose fat and blood glucose from the liver, and are a major component of human skin oils. (Wikipedia) De novo biosynthesis of triglycerides is also known as the phosphatidic acid pathway, and it is mainly associated with the liver and adipose tissue. All membrane-localized enzymes are coloured dark green in the image. First, dihydroxyacetone phosphate (or glycerone phosphate) from glycolysis is used by the cytosolic enzyme glycerol-3-phosphate dehydrogenase [NAD(+)] to synthesize sn-glycerol 3-phosphate. Second, the mitochondrial outer membrane enzyme glycerol-3-phosphate acyltransferase esterifies an acyl-group to the sn-1 position of sn-glycerol 3-phosphate to form 1-acyl-sn-glycerol 3-phosphate (lysophosphatidic acid or LPA). The next three steps are localized to the endoplasmic reticulum membrane. The enzyme 1-acyl-sn-glycerol-3-phosphate acyltransferase converts LPA into phosphatidic acid (1,2-diacyl-sn-glycerol 3-phosphate) by esterifying an acyl-group to the sn-2 position of the glycerol backbone. Next, magnesium-dependent phosphatidate phosphatase catalyzes the conversion of phosphatidic acid into diacylglycerol. Last, the enzyme diacylglycerol O-acyltransferase synthesizes triacylglycerol from diacylglycerol and a fatty acyl-CoA.

## Reactions among these elements
1. Dihydroxyacetone phosphate + NADH => Glycerol 3-phosphate + NAD; catalysed by Glycerol-3-phosphate dehydrogenase [NAD(+)], cytoplasmic (GPD1)
2. Tetradecanoyl-CoA  + Glycerol 3-phosphate => Coenzyme A + LysoPA(14:0/0:0); catalysed by Glycerol-3-phosphate acyltransferase (GNPAT), glycerol-3-phosphate acyltransferase
3. LysoPA(14:0/0:0) + γ-Linolenoyl-CoA => Coenzyme A + PA(14:0/18:3(6Z,9Z,12Z)); catalysed by 1-Acyl-sn-glycerol-3-phosphate acyltransferase (AGPAT1)
4. PA(14:0/18:3(6Z,9Z,12Z)) + Water => DG(14:0/18:3(6Z,9Z,12Z)/0:0) + Phosphate; catalysed by Phosphatidate phosphatase
5. DG(14:0/18:3(6Z,9Z,12Z)/0:0) + Myristoleoyl-CoA => TG(14:0/18:3(6Z,9Z,12Z)/14:1(9Z)) + Coenzyme A; catalysed by Diacylglycerol O-acyltransferase

## Proteins
Glycerol-3-phosphate dehydrogenase [NAD(+)], cytoplasmic (GPD1, Q5EA88)

## Metabolites
Coenzyme A; DG(14:0/18:3(6Z,9Z,12Z)/0:0); Dihydroxyacetone phosphate; Glycerol 3-phosphate; Hydrogen Ion; LysoPA(14:0/0:0); Myristoleoyl-CoA; NAD; NADH; PA(14:0/18:3(6Z,9Z,12Z)); Phosphate; Tetradecanoyl-CoA ; TG(14:0/18:3(6Z,9Z,12Z)/14:1(9Z)); Water; γ-Linolenoyl-CoA

## References
PMID 16305752, PMID 16276094, PMID 11860120, PMID 19393038, PMID 11827942, PMID 12077321